One subsystem of 119 (SBRG/bigg_models), a genome-scale metabolic model of an organism or community that the file does not name: 3 reactions and 1 gene.

reaction | equation | compartment | EC | gene rule | PMID
Cyanate transport via proton symport (periplasm) | H+ [periplasm] + Cyanate [periplasm] -> H+ [cytosol] + Cyanate [cytosol] | several | - | - | -
Indole transport via proton symport, irreversible (periplasm) | H+ [cytosol] + Indole [cytosol] -> Indole [periplasm] + H+ [periplasm] | several | - | BWG_0344 | -
Cytosine transport in via proton symport (periplasm) | H+ [periplasm] + Cytosine [periplasm] -> Cytosine [cytosol] + H+ [cytosol] | several | - | - | -

Subsystem: Inner Membrane